One subsystem of KBase model GCF_000284155.1, a genome-scale metabolic model of Rickettsia australis str. Cutlack: 10 reactions and 2 genes.
The model file names no subsystems; reactions are grouped by the subsystem or pathway that their identifiers have in BiGG, VMH, KEGG or MetaCyc, so a group may be only a fragment of its pathway.

reaction | equation | compartment | EC | gene rule | PMID
Isopentenyl-diphosphate delta3-delta2-isomerase | Isopentenyldiphosphate <=> DMAPP | cytosol | 5.3.3.2 | MC5_RS03900 | -
Dimethylallyl-diphosphate:isopentenyl-diphosphate | Isopentenyldiphosphate + DMAPP => PPi + H+ + Geranyldiphosphate | cytosol | 2.5.1.1 | - | -
Geranyl-diphosphate:isopentenyl-diphosphate geranyltrans-transferase | Isopentenyldiphosphate + Geranyldiphosphate => PPi + H+ + Farnesyldiphosphate | cytosol | 2.5.1.10 | - | -
Undecaprenyl diphosphate synthase | 8 Isopentenyldiphosphate + Farnesyldiphosphate <=> 8 PPi + 8 H+ + Bactoprenyl diphosphate | cytosol | 2.5.1.31 | MC5_RS04485 | -
(2E,6E)-farnesyl-diphosphate:isopentenyl-diphosphate farnesyltranstransferase (adding 3 isopentenyl units) | 3 Isopentenyldiphosphate + Farnesyldiphosphate => 3 PPi + 3 H+ + all-trans-Hexaprenyl diphosphate | cytosol | 2.5.1.83 | - | -
1-hydroxy-2-methyl-2-(E)-butenyl 4-diphosphate reductase (dmpp) | NADH + H+ + 1-Hydroxy-2-methyl-2-butenyl 4-diphosphate => H2O + NAD + DMAPP | cytosol | 1.17.1.2 | - | -
1-Deoxy-D-xylulose-5-phosphate isomeroreductase | NADPH + H+ + 1-deoxy-D-xylulose5-phosphate => NADP + 2-C-methyl-D-erythritol4-phosphate | cytosol | 1.1.1.267 | - | -
CTP: 2-C-Methyl-D-erythritol 4-phosphate cytidylyltransferase | CTP + 2-C-methyl-D-erythritol4-phosphate => PPi + 4--cytidine5-diphospho-2-C-methyl-D-erythritol | cytosol | 2.7.7.60 | - | -
ATP:4-(Cytidine 5'-diphospho)-2-C-methyl-D-erythritol 2-phosphotransferase | ATP + 4--cytidine5-diphospho-2-C-methyl-D-erythritol => ADP + H+ + 2-phospho-4--cytidine5-diphospho-2-C-methyl-D-erythritol | cytosol | 2.7.1.148 | - | -
2-Phospho-4-(cytidine 5'-diphospho)-2-C-methyl-D-erythritol CMP-lyase (cyclizing) | 2-phospho-4--cytidine5-diphospho-2-C-methyl-D-erythritol => CMP + 2-C-methyl-D-erythritol2-4-cyclodiphosphate | cytosol | 4.6.1.12 | - | -

Subsystem: Terpenoid backbone biosynthesis